Serinicoccus-marinus (paromita98/RECONSTRUCTION-OF-GENOME-SCALE-METABOLIC-MODEL): uracil degradation I (reductive)
Organism: Serinicoccus marinus
11 reactions.

- NADP + Hydrouracil <-> H+ + NADPH + Uracil in the cytosol. 5,6-Dihydrouracil:NADP+ oxidoreductase (EC 1.3.1.2), no gene assigned. KEGG R00978; MetaNetX MNXR97814.
- NADP + Dihydrothymine <-> H+ + NADPH + Thymine in the cytosol. 5,6-Dihydrothymine:NADP+ oxidoreductase (EC 1.3.1.2), no gene assigned. MetaNetX MNXR97815.
- H2O + Hydrouracil -> H+ + 3-Ureidopropanoate in the cytosol. 5,6-Dihydrouracil amidohydrolase (EC 3.5.2.2), no gene assigned. KEGG R02269; MetaNetX MNXR97432.
- H2O + 2 H+ + 3-Ureidopropanoate -> CO2 + NH3 + beta-Alanine in the cytosol. N-Carbamoyl-beta-alanine amidohydrolase (EC 3.5.1.6), no gene assigned. KEGG R00905; MetaNetX MNXR96347.
- H2O + Dihydrothymine <-> H+ + 3-Ureidoisobutyrate in the cytosol. 5,6-Dihydrothymine amidohydrolase (EC 3.5.2.2), no gene assigned.
- H2O + 2 H+ + 3-Ureidoisobutyrate -> CO2 + NH3 + 3-Aminoisobutanoate in the cytosol. 3-Ureidoisobutyrate amidohydrolase (EC 3.5.1.6), no gene assigned.
- H2O + 2 H+ + 3-Ureidoisobutyrate -> CO2 + NH3 + D-3-Amino-isobutanoate in the cytosol. 3-Ureidoisobutyrate amidohydrolase (EC 3.5.1.6), no gene assigned.
- H2O + 2 H+ + 3-Ureidoisobutyrate -> CO2 + NH3 + L-3-Amino-isobutyrate in the cytosol. 3-Ureidoisobutyrate amidohydrolase (EC 3.5.1.6), no gene assigned.
- H+ + NADPH + 5-FU <-> NADP + 5-Fluorodihydrouracil in the cytosol. 5,6-dihydro-5-fluorouracil:NADP+ 5-oxidoreductase (EC 1.3.1.2), no gene assigned. KEGG R08226; MetaNetX MNXR95070.
- H2O + 5-Fluorodihydrouracil <-> H+ + 2-Fluoro-3-ureidopropionic acid in the cytosol. 5,6-dihydro-5-fluorouracil amidohydrolase (EC 3.5.2.2), no gene assigned. KEGG R08227; MetaNetX MNXR95055.
- H2O + 2 H+ + 2-Fluoro-3-ureidopropionic acid -> CO2 + NH3 + alpha-Fluoro-beta-alanine in the cytosol. alpha-fluoro-beta-ureidopropionic acid amidohydrolase (EC 3.5.1.6), no gene assigned. KEGG R08228; MetaNetX MNXR95504.